C_beijerinckii_13821 (DriesClose/Validation-PaRMMoSaHN): plasmalogen biosynthesis I (aerobic)
Organism: an organism or community that the file does not name
9 reactions and 4 genes.

- ATP + Choline → H+ + ADP + Phosphocholine in the cytosol. ATP:choline phosphotransferase (EC 2.7.1.32), encoded by EGBHEG_07590.
- CTP + Phosphocholine ⇌ PPi + CDPcholine in the cytosol. CTP:choline-phosphate cytidylyltransferase (EC 2.7.7.15), encoded by EGBHEG_07595.
- CDPcholine + 1,2-Diacyl-sn-glycerol → H+ + CMP + Lecithin in the cytosol. CDP-choline:1,2-diacyl-sn-glycerol cholinephosphotransferase (EC 2.7.8.2, 2.7.8.16), encoded by EGBHEG_20505.
- CDPcholine + 1-Alkyl-2-acetyl-sn-glycerol ⇌ H+ + CMP + 2-Acetyl-1-alkyl-sn-glycero-3-phosphocholine in the cytosol. CDP-choline:1-alkyl-2-acetylglycerol cholinephosphotransferase (EC 2.7.8.2, 2.7.8.16), encoded by EGBHEG_20505.
- CDPcholine + 1-Alkyl-2-acylglycerol ⇌ H+ + CMP + 1-Radyl-2-acyl-sn-glycero-3-phosphocholine in the cytosol. rxn07266 (EC 2.7.8.2, 2.7.8.16), encoded by EGBHEG_20505.
- CTP + 2-Trimethylaminoethylphosphonate ⇌ PPi + CMP-2-trimethylaminoethylphosphonate in the cytosol. CTP:choline-phosphate cytidylyltransferase (EC 2.7.7.15), encoded by EGBHEG_07595.
- CMP-2-trimethylaminoethylphosphonate + 1,2-Diacyl-sn-glycerol ⇌ H+ + CMP + Diacylglyceryl-2-trimethylaminoethylphosphonate in the cytosol. CMP-N-trimethyl-2-aminoethylphosphonate:1,2-diacylglycerol cholinephosphotransferase (EC 2.7.8.2, 2.7.8.16), encoded by EGBHEG_20505.
- NADP + 1-Palmitoylglycerol 3-phosphate ⇌ NADPH + Palmitoylglycerone phosphate in the cytosol. 1-Palmitoylglycerol-3-phosphate:NADP+ oxidoreductase (EC 1.1.1.101), encoded by EGBHEG_14345.
- NADP + 1-Alkyl-sn-glycero-3-phosphate ⇌ H+ + NADPH + O-Alkylglycerone phosphate in the cytosol. rxn06663 (EC 1.1.1.101), encoded by EGBHEG_14345.

Genes: EGBHEG_07590, EGBHEG_07595, EGBHEG_14345, EGBHEG_20505